Methionine Biosynthesis in Kineococcus radiotolerans SRS30216 = ATCC BAA-149
Subsystem of Kineococcus_radiotolerans_SRS30216_SEED_model (yw595/SEED), a genome-scale metabolic model of Kineococcus radiotolerans SRS30216 = ATCC BAA-149. It holds 12 reactions and 14 genes.

1. 5-methyltetrahydrofolate:NAD+ oxidoreductase (rxn04954), EC 1.5.1.20
   NAD + 5-Methyltetrahydrofolate <-> NADH + H+ + 5-10-Methylenetetrahydrofolate  (cytosol)
   Genes: (peg.3189) or (peg.4658)

2. 5-methyltetrahydrofolate:NADP+ oxidoreductase (rxn00910), EC 1.5.1.20
   NADP + 5-Methyltetrahydrofolate <-> NADPH + H+ + 5-10-Methylenetetrahydrofolate  (cytosol)
   Genes: (peg.3189) or (peg.4658)

3. S-Adenosyl-L-homocysteine hydrolase (rxn00141), EC 3.3.1.1
   H2O + S-Adenosyl-homocysteine <-> Homocysteine + Adenosine  (cytosol)
   Genes: peg.1829

4. O-Acetyl-L-homoserine acetate-lyase (adding methanethiol) (rxn06078), EC 2.5.1.49
   H2S2O3 + O-Acetyl-L-homoserine + trdrd <-> Acetate + Sulfite + Homocysteine + trdox  (cytosol)
   Genes: (peg.1378) or (peg.1759) or (peg.2875) or (peg.4353)

5. 5-Methyltetrahydropteroyltri-L-glutamate:L-homocysteine (rxn03052), EC 2.1.1.14
   Homocysteine + 5-Methyltetrahydropteroyltri-L-glutamate <-> L-Methionine + Tetrahydropteroyltri-L-glutamate  (cytosol)
   Genes: peg.3190

6. ATP:L-methione S-adenosyltransferase (rxn00126), EC 2.5.1.6
   H2O + ATP + L-Methionine -> Phosphate + PPi + S-Adenosyl-L-methionine  (cytosol)
   Genes: peg.2263

7. L-Serine hydro-lyase (adding homocysteine) (rxn00953), EC 4.2.1.22
   L-Serine + Homocysteine <-> H2O + Cystathionine  (cytosol)
   Genes: peg.1076

8. O-Succinyl-L-homoserine succinate-lyase (adding cysteine) (rxn05957), EC 2.5.1.48
   H2S + O-Succinyl-L-homoserine <-> Succinate + H+ + Homocysteine  (cytosol)
   Genes: (peg.1759) or (peg.4353)

9. L-Homoserine:NADP+ oxidoreductase (rxn01302), EC 1.1.1.3
   NADP + L-Homoserine <-> NADPH + H+ + L-Aspartate4-semialdehyde  (cytosol)
   Genes: (peg.1173) or (peg.4472)

10. ATP:L-homoserine O-phosphotransferase (rxn01300), EC 2.7.1.39
   ATP + L-Homoserine <-> ADP + O-Phospho-L-homoserine  (cytosol)
   Genes: peg.1175

11. Acetyl-CoA:L-homoserine O-acetyltransferase (rxn01303), EC 2.3.1.31
   Acetyl-CoA + L-Homoserine -> CoA + O-Acetyl-L-homoserine  (cytosol)
   Genes: peg.1758

12. O-Acetyl-L-homoserine acetate-lyase (adding methanethiol) (rxn00952), EC 2.5.1.49
   H2S + O-Acetyl-L-homoserine -> Acetate + H+ + Homocysteine  (cytosol)
   Genes: (peg.1378) or (peg.1759) or (peg.2875) or (peg.4353)

Genes: peg.1378, peg.1759, peg.2875, peg.4353, peg.3189, peg.4658, peg.1829, peg.3190, peg.1173, peg.4472, peg.1175, peg.1758, peg.2263, peg.1076